Lysine metabolism in Escherichia coli 96 0939
Subsystem of AGORA2 Escherichia coli 96 0939, a genome-scale metabolic model of Escherichia coli 96 0939, version 2.01. It holds 21 reactions and 22 genes.

- N2-Acetyl-L-aminoadipyl-delta-phosphate + NADPH => N2-Acetyl-L-aminoadipate semialdehyde + NADP+ + phosphate in the cytosol. Lysine biosynthesis AAA pathway 2/AcetylCoA to Lysine, encoded by WP_000799956.1 or BE40_RS04995.
- H2O + Lysopine + NADP+ <=> H+ + L-lysine + NADPH + Pyruvate in the cytosol. N2-(D-1-carboxylethyl)-L-lysine:NADP+ oxidoreductase (L-lysine-forming), encoded by BE40_RS22180 or WP_001301911.1.
- L-lysine <=> (3S)-3,6-Diaminohexanoate in the cytosol. Lysine 2,3-aminomutase (EC 5.4.3.2), encoded by BE40_RS01045.
- H+ + L-lysine => 1,5-Diaminopentane + CO2 in the cytosol. lysine decarboxylase (EC 4.1.1.18), encoded by (WP_001295380.1 or WP_000978640.1) or BE40_RS01120 or BE40_RS23445.
- 1,5-Diaminopentane + 2-Oxoglutarate => L-glutamate + H2O + H+ + Piperideine in the cytosol. Cadaverine aminotranferase, no gene assigned.
- 5-Aminopentanoate + 2-Oxoglutarate <=> L-glutamate + 5-Oxopentanoate in the cytosol. 5-aminopentanoate:2-oxoglutarate aminotransferase (EC 2.6.1.48), no gene assigned.
- 2-Oxoglutarate + N-Succinyl-LL-2,6-diaminoheptanedioate <=> L-glutamate + N-Succinyl-2-L-amino-6-oxoheptanedioate in the cytosol. succinyldiaminopimelate transaminase (EC 2.6.1.17), encoded by 1005412.3.4250_8.peg.
- H2O + NAD+ + 5-Oxopentanoate <=> Glutarate + 2 H+ + NADH in the cytosol. glutarate-semialdehyde:NAD+ oxidoreductase (EC 1.2.1.20), no gene assigned.
- ATP + CoA + Glutarate => ADP + glutaryl-CoA(5-) + phosphate in the cytosol. glutaryl-CoA synthetase (EC 6.2.1.6), no gene assigned.
- 2 H2O + NAD+ + Piperideine => 5-Aminopentanoate + H+ + NADH in the cytosol. Piperideine dehydrogenase (EC 1.5.1), no gene assigned.
- L-lysine <=> D-lysine in the cytosol. Lysine racemase, encoded by BE40_RS10260 or BE40_RS02630.
- D-lysine <=> 2,5-Diaminohexanoate in the cytosol. D-2,6-Diaminohexanoic acid 5,6-aminomutase, encoded by WP_000045277.1.
- L-Aspartate 4-semialdehyde + Pyruvate <=> 4-hydroxy-tetrahydrodipicolinate + H2O + H+ in the cytosol. 4-hydroxy-tetrahydrodipicolinate synthase, encoded by 1005412.3.3295.peg.
- 4-hydroxy-tetrahydrodipicolinate + H+ + NADH <=> H2O + NAD+ + 2,3,4,5-Tetrahydrodipicolinate in the cytosol. 4-hydroxy-tetrahydrodipicolinate reductase, encoded by 1005412.3.197.peg.
- H2O + Succinyl-CoA + 2,3,4,5-Tetrahydrodipicolinate => CoA + N-Succinyl-2-L-amino-6-oxoheptanedioate in the cytosol. tetrahydrodipicolinate succinylase (EC 2.3.1.117), encoded by 1005412.3.336.peg.
- H2O + N6-Acetyl-LL-2,6-diaminoheptanedioate <=> LL-2,6-Diaminoheptanedioate + Acetate in the cytosol. N-acetyl-L,L-diaminopimelate deacetylase (EC 3.5.1.47), encoded by 1005412.3.4807_17.peg.
- LL-2,6-Diaminoheptanedioate <=> meso-2,6-Diaminoheptanedioate in the cytosol. diaminopimelate epimerase (EC 5.1.1.7), encoded by WP_001160654.1 or BE40_RS02805.
- meso-2,6-Diaminoheptanedioate + H+ => CO2 + L-lysine in the cytosol. diaminopimelate decarboxylase (EC 4.1.1.20), encoded by 1005412.3.2979_21.peg.
- S-Adenosyl-L-methionine + Peptidyl-L-lysine => Protein N6-Methyl-L-Lysine + S-Adenosyl-L-homocysteine in the cytosol. HMR 6975 (EC 2.1.1.43), encoded by BE40_RS10785.
- Protein N6-Methyl-L-Lysine + S-Adenosyl-L-methionine => Protein N6,N6-dimethyl-L-lysine + S-Adenosyl-L-homocysteine in the cytosol. S-Adenosyl-L-Methionine:Cytochrome-C-L-Lysine N6-Methyltransferase (EC 2.1.1.43), encoded by BE40_RS10785.
- H2O + N-Succinyl-LL-2,6-diaminoheptanedioate => LL-2,6-Diaminoheptanedioate + Succinate in the cytosol. succinyl-diaminopimelate desuccinylase (EC 3.5.1.18), encoded by 1005412.3.3288.peg.

Genes: 1005412.3.197.peg, 1005412.3.3295.peg, WP_000799956.1, BE40_RS04995, BE40_RS22180, WP_001301911.1, WP_000045277.1, 1005412.3.4807_17.peg, 1005412.3.2979_21.peg, WP_001160654.1, BE40_RS02805, BE40_RS10785, BE40_RS01045, WP_001295380.1, WP_000978640.1, BE40_RS01120, BE40_RS23445, BE40_RS10260, BE40_RS02630, 1005412.3.3288.peg, 1005412.3.4250_8.peg, 1005412.3.336.peg